Metabolic pathways - Escherichia coli JJ1886 (part 9 of 10)
KEGG pathway ecoj01100
Organism: Escherichia coli JJ1886 (Prokaryotes > Bacteria > Enterobacteria > Escherichia)
Derived from the reference map by orthology, which does not show that the pathway is active here.

Further reactions
* Trimethylamine <=> Trimethylamine N-oxide. Trimethylamine + 2 Ferricytochrome c + H2O <=> Trimethylamine N-oxide + 2 Ferrocytochrome c + 2 H+ (R02560, EC 1.7.2.3). Catalysed by trimethylamine-N-oxide reductase (cytochrome c): P423_05430; trimethylamine-N-oxide reductase (cytochrome c): bisC (P423_09945).
* Molybdoenzyme molybdenum cofactor <=> Guanylyl molybdenum cofactor. Molybdoenzyme molybdenum cofactor + GTP <=> Guanylyl molybdenum cofactor + Diphosphate (R11581, EC 2.7.7.77). Catalysed by molybdenum cofactor guanylyltransferase: mobA (P423_21420).
* Molybdoenzyme molybdenum cofactor <=> Cytidylyl molybdenum cofactor. Molybdoenzyme molybdenum cofactor + CTP <=> Cytidylyl molybdenum cofactor + Diphosphate (R11582, EC 2.7.7.76). Catalysed by molybdenum cofactor cytidylyltransferase: P423_15795.
* Ureidoacrylate <=> Aminoacrylate. Ureidoacrylate + H2O <=> Aminoacrylate + Carbamate (R09980, EC 3.5.1.110). Catalysed by ureidoacrylate peracid hydrolase: P423_05495.
* 5-Oxoproline <=> L-Glutamate. ATP + 5-Oxoproline + 2 H2O <=> ADP + Orthophosphate + L-Glutamate (R00251, EC 3.5.2.9). Catalysed by 5-oxoprolinase (ATP-hydrolysing) subunit A: P423_03485; 5-oxoprolinase (ATP-hydrolysing) subunit B: P423_03475; 5-oxoprolinase (ATP-hydrolysing) subunit C: P423_03480.
* Propanoate <=> Propanoyl-CoA. ATP + Propanoate + CoA <=> AMP + Diphosphate + Propanoyl-CoA (R00925, EC 6.2.1.1, 6.2.1.17). Catalysed by acetyl-CoA synthetase: P423_22640; propionyl-CoA synthetase: prpE (P423_01785).
* Propanoate <=> Propanoyl-CoA. Acetyl-CoA + Propanoate <=> Acetate + Propanoyl-CoA (R00928, EC 2.8.3.1). Catalysed by propionate CoA-transferase: P423_22480, P423_23425.
* Propanoate <=> Propanoyl phosphate. ATP + Propanoate <=> ADP + Propanoyl phosphate (R01353, EC 2.7.2.1, 2.7.2.15). Catalysed by acetate kinase: P423_12820; propionate kinase: P423_17570.
* D-Galactosamine 6-phosphate <=> D-Tagatose 6-phosphate. D-Galactosamine 6-phosphate + H2O <=> D-Tagatose 6-phosphate + Ammonia (R08365, EC 3.5.99.-). Catalysed by D-galactosamine 6-phosphate deaminase/isomerase: P423_17665.
* D-Tagatose 6-phosphate <=> D-Tagatose 1,6-bisphosphate. D-Tagatose 6-phosphate + ATP <=> D-Tagatose 1,6-bisphosphate + ADP (R03236, EC 2.7.1.11). Catalysed by 6-phosphofructokinase 1: P423_21720; 6-phosphofructokinase 2: P423_09180.
* D-Tagatose 1,6-bisphosphate <=> D-Glyceraldehyde 3-phosphate. D-Tagatose 1,6-bisphosphate <=> Glycerone phosphate + D-Glyceraldehyde 3-phosphate (R01069, EC 4.1.2.40). Catalysed by tagatose 1,6-diphosphate aldolase GatY/KbaY: gatY (P423_11825), kbaY (P423_17670), gatY (P423_18240), gatY (P423_19395); D-tagatose-1,6-bisphosphate aldolase subunit GatZ/KbaZ: P423_11820, P423_17635.
* D-Tagatose 6-phosphate <=> D-Tagatose 1,6-bisphosphate. CTP + D-Tagatose 6-phosphate <=> CDP + D-Tagatose 1,6-bisphosphate (R03237, EC 2.7.1.11). Catalysed by 6-phosphofructokinase 1: P423_21720; 6-phosphofructokinase 2: P423_09180.
* D-Tagatose 6-phosphate <=> D-Tagatose 1,6-bisphosphate. UTP + D-Tagatose 6-phosphate <=> UDP + D-Tagatose 1,6-bisphosphate (R03238, EC 2.7.1.11). Catalysed by 6-phosphofructokinase 1: P423_21720; 6-phosphofructokinase 2: P423_09180.
* D-Tagatose 6-phosphate <=> D-Tagatose 1,6-bisphosphate. ITP + D-Tagatose 6-phosphate <=> IDP + D-Tagatose 1,6-bisphosphate (R03239, EC 2.7.1.11). Catalysed by 6-phosphofructokinase 1: P423_21720; 6-phosphofructokinase 2: P423_09180.
* myo-Inositol 4-phosphate <=> myo-Inositol. myo-Inositol 4-phosphate + H2O <=> myo-Inositol + Orthophosphate (R01186, EC 3.1.3.25). Catalysed by myo-inositol-1(or 4)-monophosphatase: P423_13895.
* Glycerone <=> Glycerone phosphate. Phosphoenolpyruvate + Glycerone <=> Pyruvate + Glycerone phosphate (R01012, EC 2.7.1.121). Catalysed by phosphoenolpyruvate---glycerone phosphotransferase subunit DhaK: P423_06640; phosphoenolpyruvate---glycerone phosphotransferase subunit DhaL: P423_06635; phosphoenolpyruvate---glycerone phosphotransferase subunit DhaM: P423_06630.
* Glycerone <=> Glycerol. Glycerol + NAD+ <=> Glycerone + NADH + H+ (R01034, EC 1.1.1.6). Catalysed by glycerol dehydrogenase: gldA (P423_21890).
* 4-Aminobutyraldehyde <=> 4-Aminobutanoate. 4-Aminobutyraldehyde + NAD+ + H2O <=> 4-Aminobutanoate + NADH + H+ (R02549, EC 1.2.1.19). Catalysed by aminobutyraldehyde dehydrogenase: P423_08095.
* Putrescine <=> N-Acetylputrescine. Acetyl-CoA + Putrescine <=> CoA + N-Acetylputrescine (R01154, EC 2.3.1.57). Catalysed by diamine N-acetyltransferase: P423_08485.
* Putrescine <=> 4-Aminobutyraldehyde. Putrescine + 2-Oxoglutarate <=> 4-Aminobutyraldehyde + L-Glutamate (R01155, EC 2.6.1.82). Catalysed by putrescine aminotransferase: P423_17360.
* 3,4-Dihydroxymandelaldehyde <=> 3,4-Dihydroxyphenylethyleneglycol. 3,4-Dihydroxyphenylethyleneglycol + NAD+ <=> 3,4-Dihydroxymandelaldehyde + NADH + H+ (R04880, EC 1.1.1.1). Catalysed by S-(hydroxymethyl)glutathione dehydrogenase / alcohol dehydrogenase: P423_01870; acetaldehyde dehydrogenase / alcohol dehydrogenase: P423_07010; alcohol dehydrogenase, propanol-preferring: adhP; alcohol dehydrogenase: P423_19965.
* Creatinine <=> N-Methylhydantoin. Creatinine + H2O <=> N-Methylhydantoin + Ammonia (R02922, EC 3.5.4.21). Catalysed by cytosine/creatinine deaminase: P423_01795.
* L-Glutamate 5-semialdehyde <=> L-Glutamate. L-Glutamate 5-semialdehyde + NAD+ + H2O <=> L-Glutamate + NADH + H+ (R00245, EC 1.2.1.88). Catalysed by RHH-type transcriptional regulator, proline utilization regulon repressor / proline dehydrogenase / delta 1-pyrroline-5-carboxylate dehydrogenase: putA.
* 3'-Phosphoadenylyl sulfate <=> Adenylyl sulfate. 3'-Phosphoadenylyl sulfate + H2O <=> Adenylyl sulfate + Orthophosphate (R00508, EC 3.1.3.7). Catalysed by 3'(2'), 5'-bisphosphate nucleotidase: P423_23490.
* Parapyruvate <=> Pyruvate. Parapyruvate <=> 2 Pyruvate (R00008, EC 4.1.3.17). Catalysed by 4-hydroxy-4-methyl-2-oxoglutarate aldolase: P423_03505.
* D-Tagatose <=> D-Tagatose 6-phosphate. ATP + D-Tagatose <=> ADP + D-Tagatose 6-phosphate (R02927, EC 2.7.1.101). Catalysed by tagatose kinase: P423_18220, P423_18250.
* Galactitol <=> Galactitol 1-phosphate. Galactitol + Protein N(pi)-phospho-L-histidine <=> Galactitol 1-phosphate + Protein histidine (R05570, EC 2.7.1.200). Catalysed by galactitol PTS system EIIA component: P423_11815, P423_19370, cmtB (P423_24435); galactitol PTS system EIIB component: P423_11810, P423_19375, P423_24450; galactitol PTS system EIIC component: gatC (P423_19380), gatC (P423_24445).
* Galactitol 1-phosphate <=> D-Tagatose 6-phosphate. Galactitol 1-phosphate + NAD+ <=> D-Tagatose 6-phosphate + NADH + H+ (R05571, EC 1.1.1.251). Catalysed by galactitol-1-phosphate 5-dehydrogenase: P423_11805.
* D-Galactose <=> D-Tagatose (R13545, EC 5.3.1.4). Catalysed by L-arabinose isomerase: P423_00310.
* Lactose <=> alpha-D-Glucose + D-Galactose. Lactose + H2O <=> alpha-D-Glucose + D-Galactose (R01678, EC 3.2.1.23). Catalysed by beta-galactosidase: lacZ (P423_01810); evolved beta-galactosidase subunit alpha: ebgA (P423_17375); evolved beta-galactosidase subunit beta: ebgC (P423_17380).
* Raffinose <=> Sucrose. Raffinose + H2O <=> D-Galactose + Sucrose (R01103, EC 3.2.1.22). Catalysed by alpha-galactosidase: P423_22925.
* Raffinose <=> Melibiose. Raffinose + H2O <=> Melibiose + D-Fructose (R02410, EC 3.2.1.26). Catalysed by beta-fructofuranosidase: P423_15185.
* Melibiose <=> D-Glucose. Melibiose + H2O <=> D-Galactose + D-Glucose (R01101, EC 3.2.1.22). Catalysed by alpha-galactosidase: P423_22925.
* Stachyose <=> D-Gal alpha 1->6D-Gal alpha 1->6D-Glucose. Stachyose + H2O <=> D-Gal alpha 1->6D-Gal alpha 1->6D-Glucose + D-Fructose (R03635, EC 3.2.1.26). Catalysed by beta-fructofuranosidase: P423_15185.
* D-Gal alpha 1->6D-Gal alpha 1->6D-Glucose <=> D-Galactose. D-Gal alpha 1->6D-Gal alpha 1->6D-Glucose + H2O <=> D-Galactose + Melibiose (R05549, EC 3.2.1.22). Catalysed by alpha-galactosidase: P423_22925.
* Raffinose <=> Stachyose. Stachyose + H2O <=> Raffinose + D-Galactose (R03634, EC 3.2.1.22). Catalysed by alpha-galactosidase: P423_22925.
* sn-Glycerol 3-phosphate <=> Glycerone phosphate. sn-Glycerol 3-phosphate + NAD+ <=> Glycerone phosphate + NADH + H+ (R00842, EC 1.1.1.94). Catalysed by glycerol-3-phosphate dehydrogenase (NAD(P)+): P423_20055.
* sn-Glycerol 3-phosphate <=> Glycerone phosphate. sn-Glycerol 3-phosphate + NADP+ <=> Glycerone phosphate + NADPH + H+ (R00844, EC 1.1.1.94). Catalysed by glycerol-3-phosphate dehydrogenase (NAD(P)+): P423_20055.
* sn-Glycerol 3-phosphate <=> Glycerol. ATP + Glycerol <=> ADP + sn-Glycerol 3-phosphate (R00847, EC 2.7.1.30). Catalysed by glycerol kinase: glpK (P423_02835), glpK (P423_21775).
* sn-Glycerol 3-phosphate <=> Glycerone phosphate. sn-Glycerol 3-phosphate + FAD <=> Glycerone phosphate + FADH2 (R00848, EC 1.1.5.3). Catalysed by glycerol-3-phosphate dehydrogenase: glpA (P423_12545), glpD (P423_19075); glycerol-3-phosphate dehydrogenase subunit B: P423_12550; glycerol-3-phosphate dehydrogenase subunit C: glpC (P423_12555).
* sn-Glycerol 3-phosphate <=> 1-Acyl-sn-glycerol 3-phosphate. Acyl phosphate + sn-Glycerol 3-phosphate <=> 1-Acyl-sn-glycerol 3-phosphate + Orthophosphate (R12241, EC 2.3.1.275). Catalysed by acyl phosphate:glycerol-3-phosphate acyltransferase: P423_17290.
* 1-Organyl-2-lyso-sn-glycero-3-phosphocholine <=> 1-Radyl-2-acyl-sn-glycero-3-phosphocholine. 1-Radyl-2-acyl-sn-glycero-3-phosphocholine + H2O <=> 1-Organyl-2-lyso-sn-glycero-3-phosphocholine + Carboxylate (R07387, EC 3.1.1.4). Catalysed by phospholipase A1/A2: P423_21150.
* 1,2-Diacyl-sn-glycerol <=> Phosphatidate. ATP + 1,2-Diacyl-sn-glycerol <=> ADP + Phosphatidate (R02240, EC 2.7.1.107). Catalysed by diacylglycerol kinase (ATP): P423_22425.
* N-Acetyl-D-glucosamine 6-phosphate <=> D-Glucosamine 6-phosphate. N-Acetyl-D-glucosamine 6-phosphate + H2O <=> D-Glucosamine 6-phosphate + Acetate (R02059, EC 3.5.1.25). Catalysed by N-acetylglucosamine-6-phosphate deacetylase: nagA (P423_03300).
* N-Acetyl-D-glucosamine 6-phosphate <=> N-Acetyl-D-mannosamine 6-phosphate (R02087, EC 5.1.3.9). Catalysed by N-acylglucosamine-6-phosphate 2-epimerase: P423_18050.
* N-Acetyl-D-glucosamine 6-phosphate <=> N-Acetylmuramic acid 6-phosphate. (R)-Lactate + N-Acetyl-D-glucosamine 6-phosphate <=> N-Acetylmuramic acid 6-phosphate + H2O (R08555, EC 4.2.1.126). Catalysed by N-acetylmuramic acid 6-phosphate etherase: murQ (P423_13455).
* Ethylene glycol <=> Glycolaldehyde. Ethylene glycol + NAD+ <=> Glycolaldehyde + NADH + H+ (R01781, EC 1.1.1.77). Catalysed by lactaldehyde reductase: P423_15305.
* Phytic acid <=> Inositol 1,2,3,5,6-pentakisphosphate. Phytic acid + H2O <=> Inositol 1,2,3,5,6-pentakisphosphate + Orthophosphate (R03372, EC 3.1.3.26). Catalysed by 4-phytase / acid phosphatase: P423_05380.
* Lactosylceramide <=> Globotriaosylceramide. H2O + Globotriaosylceramide <=> D-Galactose + Lactosylceramide (R05961, EC 3.2.1.22). Catalysed by alpha-galactosidase: P423_22925.
* 5-Dehydro-4-deoxy-D-glucuronate <=> (4S)-4,6-Dihydroxy-2,5-dioxohexanoate (R04383, EC 5.3.1.17). Catalysed by 4-deoxy-L-threo-5-hexosulose-uronate ketol-isomerase: P423_15715.
* Ethanolamine <=> Acetaldehyde. Ethanolamine <=> Acetaldehyde + Ammonia (R00749, EC 4.3.1.7). Catalysed by ethanolamine ammonia-lyase large subunit: P423_13515; ethanolamine ammonia-lyase small subunit: P423_13510; ethanolamine utilization protein EutA: eutA (P423_13520).
* CDP-diacylglycerol <=> Phosphatidylglycerophosphate. CDP-diacylglycerol + sn-Glycerol 3-phosphate <=> CMP + Phosphatidylglycerophosphate (R01801, EC 2.7.8.5). Catalysed by CDP-diacylglycerol---glycerol-3-phosphate 3-phosphatidyltransferase: P423_10415.
* Phosphatidylglycerophosphate <=> Phosphatidylglycerol. Phosphatidylglycerophosphate + H2O <=> Phosphatidylglycerol + Orthophosphate (R02029, EC 3.1.3.27). Catalysed by phosphatidylglycerophosphatase A: P423_02125; phosphatidylglycerophosphatase B: P423_07555.
* Cardiolipin <=> Phosphatidylglycerol. 2 Phosphatidylglycerol <=> Cardiolipin + Glycerol (R07390, EC 2.7.8.-). Catalysed by cardiolipin synthase A/B: P423_03910, cls (P423_07050).
* Cardiolipin <=> Phosphatidylglycerol. Phosphatidylglycerol + Phosphatidylethanolamine <=> Cardiolipin + Ethanolamine (R11062, EC 2.7.8.-). Catalysed by cardiolipin synthase C: P423_05645.
* D-Glucose 6-phosphate <=> D-Glucose. ATP + D-Glucose <=> ADP + D-Glucose 6-phosphate (R00299, EC 2.7.1.2). Catalysed by glucokinase: glk.
* D-Glucose 6-phosphate <=> D-Fructose 6-phosphate (R00771, EC 5.3.1.9). Catalysed by glucose-6-phosphate isomerase: pgi.
* Lactosylceramide <=> Glucosylceramide. Lactosylceramide + H2O <=> Glucosylceramide + D-Galactose (R03355, EC 3.2.1.23). Catalysed by beta-galactosidase: lacZ.
* Glutathione <=> Cys-Gly. Glutathione + H2O <=> Cys-Gly + L-Glutamate (R00494, EC 3.4.19.13). Catalysed by gamma-glutamyltranspeptidase / glutathione hydrolase: ggt (P423_19175).
* Cys-Gly <=> Glycine + L-Cysteine. Cys-Gly + H2O <=> L-Cysteine + Glycine (R00899, EC 3.4.11.1, 3.4.11.2, 3.4.11.23, 3.4.13.-). Catalysed by leucyl aminopeptidase: P423_23715; aminopeptidase N: pepN (P423_05175); dipeptidase D: P423_01440; PepB aminopeptidase: P423_13845.
* Glutathione <=> (5-L-Glutamyl)-L-amino acid. Glutathione + L-Amino acid <=> Cys-Gly + (5-L-Glutamyl)-L-amino acid (R01262, EC 2.3.2.2). Catalysed by gamma-glutamyltranspeptidase / glutathione hydrolase: ggt.
* Glutathione <=> R-S-Glutathione. RX + Glutathione <=> Halide + R-S-Glutathione (R03522, EC 2.5.1.18). Catalysed by glutathione S-transferase: P423_04160, P423_08750, P423_12845.
* R-S-Glutathione <=> R-S-Cysteinylglycine. R-S-Glutathione + H2O <=> R-S-Cysteinylglycine + L-Glutamate (R03916, EC 2.3.2.2). Catalysed by gamma-glutamyltranspeptidase / glutathione hydrolase: ggt.
* R-S-Cysteinylglycine <=> S-Substituted L-cysteine. R-S-Cysteinylglycine + H2O <=> S-Substituted L-cysteine + Glycine (R04951, EC 3.4.11.1, 3.4.11.2, 3.4.11.23, 3.4.13.-). Catalysed by leucyl aminopeptidase: P423_23715; aminopeptidase N: pepN; dipeptidase D: P423_01440; PepB aminopeptidase: P423_13845.
* Glutathione disulfide <=> Glutathione. 2 Glutathione + NADP+ <=> Glutathione disulfide + NADPH + H+ (R00115, EC 1.8.1.7). Catalysed by glutathione reductase (NADPH): P423_19460.
* Glutathione <=> 5-Oxoproline + Cys-Gly. Glutathione <=> Cys-Gly + 5-Oxoproline (R11861, EC 4.3.2.7). Catalysed by glutathione-specific gamma-glutamylcyclotransferase: P423_06880.
* Glutathione disulfide <=> Glutathione. Hydrogen peroxide + 2 Glutathione <=> Glutathione disulfide + 2 H2O (R00274, EC 1.11.1.9). Catalysed by glutathione peroxidase: btuE (P423_09120).
* L-Fucose <=> L-Fuculose (R03163, EC 5.3.1.25, 5.3.1.3). Catalysed by L-fucose/D-arabinose isomerase: fucI (P423_15320).
* L-Fuculose <=> L-Fuculose 1-phosphate. ATP + L-Fuculose <=> ADP + L-Fuculose 1-phosphate (R03241, EC 2.7.1.51). Catalysed by L-fuculokinase: P423_15325.
* L-Fuculose 1-phosphate <=> Glycerone phosphate. L-Fuculose 1-phosphate <=> Glycerone phosphate + (S)-Lactaldehyde (R02262, EC 4.1.2.17). Catalysed by L-fuculose-phosphate aldolase: P423_15310, P423_24385.
* (R,R)-Tartaric acid <=> Oxaloacetate. (R,R)-Tartaric acid <=> Oxaloacetate + H2O (R00339, EC 4.2.1.32). Catalysed by L(+)-tartrate dehydratase alpha subunit: P423_17300; L(+)-tartrate dehydratase beta subunit: P423_17305.
* 4-Carboxy-4-hydroxy-2-oxoadipate <=> Oxaloacetate. 4-Carboxy-4-hydroxy-2-oxoadipate <=> Oxaloacetate + Pyruvate (R00350, EC 4.1.3.17). Catalysed by 4-hydroxy-4-methyl-2-oxoglutarate aldolase: P423_03505.
* 4-Hydroxy-2-oxoglutarate <=> Glyoxylate. 4-Hydroxy-2-oxoglutarate <=> Pyruvate + Glyoxylate (R00470, EC 4.1.3.42). Catalysed by 2-dehydro-3-deoxyphosphogluconate aldolase / (4S)-4-hydroxy-2-oxoglutarate aldolase: P423_09815.
* L-Asparagine <=> L-Aspartate. ATP + L-Aspartate + Ammonia <=> AMP + Diphosphate + L-Asparagine (R00483, EC 6.3.1.1). Catalysed by aspartate--ammonia ligase: P423_20765.
* L-Asparagine <=> L-Aspartate. L-Asparagine + H2O <=> L-Aspartate + Ammonia (R00485, EC 3.5.1.1). Catalysed by L-asparaginase: ansA (P423_09405), ansB (P423_16230); L-asparaginase / beta-aspartyl-peptidase: P423_04110.
* L-Asparagine <=> L-Aspartate. ATP + L-Aspartate + L-Glutamine + H2O <=> AMP + Diphosphate + L-Asparagine + L-Glutamate (R00578, EC 6.3.5.4). Catalysed by asparagine synthase (glutamine-hydrolysing): asnB (P423_03285).
* ITP <=> IDP. ITP + H2O <=> IDP + Orthophosphate (R00719, EC 3.6.1.73). Catalysed by inosine/xanthosine triphosphatase: yjjX (P423_24950).
* ITP <=> IMP. ITP + H2O <=> IMP + Diphosphate (R00720, EC 3.6.1.66). Catalysed by XTP/dITP diphosphohydrolase: P423_16200; nucleoside triphosphate diphosphatase: mazG.
* ITP <=> IDP. ATP + IDP <=> ADP + ITP (R00722, EC 2.7.4.6). Catalysed by nucleoside-diphosphate kinase: P423_13820.
* Ethanol <=> Acetaldehyde. Ethanol + NADP+ <=> Acetaldehyde + NADPH + H+ (R00746, EC 1.1.1.2). Catalysed by alcohol/geraniol dehydrogenase (NADP+): P423_23735; alcohol dehydrogenase (NADP+): P423_01750.
* Ethanol <=> Acetaldehyde. Ethanol + NAD+ <=> Acetaldehyde + NADH + H+ (R00754, EC 1.1.1.1). Catalysed by S-(hydroxymethyl)glutathione dehydrogenase / alcohol dehydrogenase: P423_01870; alcohol dehydrogenase: P423_13530; acetaldehyde dehydrogenase / alcohol dehydrogenase: P423_07010; alcohol dehydrogenase, propanol-preferring: adhP; alcohol dehydrogenase: P423_19965.
* D-Sorbitol <=> D-Fructose. D-Sorbitol + NAD+ <=> D-Fructose + NADH + H+ (R00875, EC 1.1.1.14). Catalysed by L-iditol 2-dehydrogenase: P423_09440.
* D-Ribose <=> D-Ribose 5-phosphate. ATP + D-Ribose <=> ADP + D-Ribose 5-phosphate (R01051, EC 2.7.1.15). Catalysed by ribokinase: P423_00325, P423_20805, P423_23835, P423_24090.
* ADP-ribose <=> D-Ribose 5-phosphate. ADP-ribose + H2O <=> AMP + D-Ribose 5-phosphate (R01054, EC 3.6.1.13, 3.6.1.-). Catalysed by ADP-ribose diphosphatase: nudF (P423_17160); ADP compounds hydrolase: nudE (P423_18935).
* Butanal <=> Butanoyl-CoA. Butanal + CoA + NAD+ <=> Butanoyl-CoA + NADH + H+ (R01172, EC 1.2.1.10). Catalysed by acetaldehyde dehydrogenase / alcohol dehydrogenase: P423_07010; acetaldehyde dehydrogenase: P423_01845.
* 2-Oxosuccinamate <=> Oxaloacetate. 2-Oxosuccinamate + H2O <=> Oxaloacetate + Ammonia (R00348, EC 3.5.1.3). Catalysed by omega-amidase: P423_01155.
* Phenyllactate <=> Phenylpyruvate. Phenyllactate + NAD+ <=> Phenylpyruvate + NADH + H+ (R01370, EC 1.1.1.237). Catalysed by hydroxycarboxylate dehydrogenase B: P423_03975.
* Phenyllactate <=> Phenylpyruvate. Phenyllactate + NADP+ <=> Phenylpyruvate + NADPH + H+ (R01371, EC 1.1.1.237). Catalysed by hydroxycarboxylate dehydrogenase B: P423_03975.
* Acyl-[acyl-carrier protein] <=> trans-2,3-Dehydroacyl-[acyl-carrier protein]. Acyl-[acyl-carrier protein] + NADP+ <=> trans-2,3-Dehydroacyl-[acyl-carrier protein] + NADPH + H+ (R01404, EC 1.3.1.10). Catalysed by enoyl-[acyl-carrier protein] reductase I: P423_07610.
* 5-Methylcytosine <=> Thymine. 5-Methylcytosine + H2O <=> Thymine + Ammonia (R01411, EC 3.5.4.1). Catalysed by cytosine/creatinine deaminase: P423_01795.
* D-Xylonate <=> 2-Dehydro-3-deoxy-D-xylonate. D-Xylonate <=> 2-Dehydro-3-deoxy-D-xylonate + H2O (R02429, EC 4.2.1.82). Catalysed by xylonate dehydratase: P423_24410.
* 2-Dehydro-3-deoxy-D-xylonate <=> Pyruvate. 2-Dehydro-3-deoxy-D-xylonate <=> Pyruvate + Glycolaldehyde (R01782, EC 4.1.2.28). Catalysed by 2-dehydro-3-deoxy-D-pentonate aldolase: P423_23770, P423_24415, P423_26105.
* D-Xylose <=> D-Xylulose (R01432, EC 5.3.1.5). Catalysed by xylose isomerase: P423_19840.
* Cob(I)alamin <=> Cobamide coenzyme. ATP + Cob(I)alamin <=> Triphosphate + Cobamide coenzyme (R01492, EC 2.5.1.154, 2.5.1.17). Catalysed by ethanolamine utilization cobalamin adenosyltransferase: P423_13560; cob(I)alamin adenosyltransferase: P423_07500.
* Deoxycytidine <=> dCMP. dCMP + H2O <=> Deoxycytidine + Orthophosphate (R01664, EC 3.1.3.5, 3.1.3.89, 3.1.3.-). Catalysed by 5'-nucleotidase: P423_03290; 5'/3'-nucleotidase: surE; 5'-nucleotidase: P423_14545; 5'-deoxynucleotidase: P423_12790; pyrimidine 5'-nucleotidase: P423_24840; 5'-nucleotidase / UDP-sugar diphosphatase: ushA.
* Butanoic acid <=> Butanoyl-CoA. Butanoyl-CoA + Acetate <=> Butanoic acid + Acetyl-CoA (R01179, EC 2.8.3.8). Catalysed by acetate CoA/acetoacetate CoA-transferase alpha subunit: P423_12455; acetate CoA/acetoacetate CoA-transferase beta subunit: P423_12460; acetate CoA-transferase: P423_09045.
* Pyridoxal <=> Pyridoxine. Pyridoxine + NADP+ <=> Pyridoxal + NADPH + H+ (R01708, EC 1.1.1.65). Catalysed by pyridoxine 4-dehydrogenase: P423_07945.
* Pyridoxal <=> Pyridoxamine. Pyridoxamine + H2O + Oxygen <=> Pyridoxal + Ammonia + Hydrogen peroxide (R01710, EC 1.4.3.5). Catalysed by pyridoxamine 5'-phosphate oxidase: P423_08765.
* Pyridoxal <=> Pyridoxine. Pyridoxine + Oxygen <=> Pyridoxal + Hydrogen peroxide (R01711, EC 1.4.3.5). Catalysed by pyridoxamine 5'-phosphate oxidase: P423_08765.
* (R)-S-Lactoylglutathione <=> (R)-Lactate. (R)-S-Lactoylglutathione + H2O <=> Glutathione + (R)-Lactate (R01736, EC 3.1.2.6). Catalysed by hydroxyacylglutathione hydrolase: P423_01130, P423_05145.
* 2-Keto-D-gluconic acid <=> D-Gluconic acid. D-Gluconic acid + NADP+ <=> 2-Keto-D-gluconic acid + NADPH + H+ (R01739, EC 1.1.1.215). Catalysed by glyoxylate/hydroxypyruvate/2-ketogluconate reductase: P423_19780.
* O-Acetyl-L-homoserine <=> L-Homoserine. Acetyl-CoA + L-Homoserine <=> CoA + O-Acetyl-L-homoserine (R01776, EC 2.3.1.31). Catalysed by homoserine O-succinyltransferase/O-acetyltransferase: P423_22235.
* Quinate <=> 3-Dehydroquinate. Quinate + NAD+ <=> 3-Dehydroquinate + NADH + H+ (R01872, EC 1.1.1.282). Catalysed by quinate/shikimate dehydrogenase: P423_09035.
* Glutathionylspermidine <=> Spermidine + Glutathione. ATP + Glutathione + Spermidine <=> ADP + Orthophosphate + Glutathionylspermidine (R01917, EC 6.3.1.8). Catalysed by glutathionylspermidine amidase/synthetase: P423_16880.
* Glutathionylspermidine <=> Spermidine + Glutathione. Glutathionylspermidine + H2O <=> Glutathione + Spermidine (R01918, EC 3.5.1.78). Catalysed by glutathionylspermidine amidase/synthetase: P423_16880.
* O-Acetyl-L-homoserine <=> L-Homocysteine. O-Acetyl-L-homoserine + Thiosulfate + Thioredoxin + H+ <=> L-Homocysteine + Sulfite + Thioredoxin disulfide + Acetate (R02026). Catalysed by cystathionine gamma-synthase: P423_21840.
* Mannitol <=> D-Mannitol 1-phosphate. D-Mannitol 1-phosphate + H2O <=> Mannitol + Orthophosphate (R02167, EC 3.1.3.22). Catalysed by mannitol-1-/sugar-/sorbitol-6-phosphatase: P423_12800; mannitol-1-/sugar-/sorbitol-6-/2-deoxyglucose-6-phosphatase: P423_09200.
* D-Mannitol 1-phosphate <=> D-Fructose 6-phosphate. D-Mannitol 1-phosphate + NAD+ <=> D-Fructose 6-phosphate + NADH + H+ (R00758, EC 1.1.1.17). Catalysed by mannitol-1-phosphate 5-dehydrogenase: P423_20000.
* Propane-1,2-diol <=> (S)-Lactaldehyde. Propane-1,2-diol + NAD+ <=> (S)-Lactaldehyde + NADH + H+ (R02257, EC 1.1.1.77). Catalysed by lactaldehyde reductase: P423_15305.
* (S)-Lactaldehyde <=> (S)-Lactate. (S)-Lactaldehyde + NAD+ + H2O <=> (S)-Lactate + NADH + H+ (R01446, EC 1.2.1.22). Catalysed by lactaldehyde dehydrogenase / glycolaldehyde dehydrogenase: P423_07965.
* (S)-Lactaldehyde <=> Methylglyoxal. (S)-Lactaldehyde + NAD+ <=> Methylglyoxal + NADH + H+ (R10715, EC 1.1.1.6). Catalysed by glycerol dehydrogenase: gldA.
* Arachidonate <=> Phosphatidylcholine. Phosphatidylcholine + H2O <=> 1-Acyl-sn-glycero-3-phosphocholine + Arachidonate (R01317, EC 3.1.1.4). Catalysed by phospholipase A1/A2: P423_21150.
* Nicotinamide-beta-riboside <=> Nicotinamide. Nicotinamide-beta-riboside + Orthophosphate <=> Nicotinamide + alpha-D-Ribose 1-phosphate (R02294, EC 2.4.2.1). Catalysed by purine-nucleoside phosphorylase: P423_13355; purine-nucleoside phosphorylase: deoD.
* Nicotinamide-beta-riboside <=> Nicotinamide D-ribonucleotide. Nicotinamide D-ribonucleotide + H2O <=> Nicotinamide-beta-riboside + Orthophosphate (R02323, EC 3.1.3.5). Catalysed by 5'-nucleotidase: P423_03290; 5'/3'-nucleotidase: surE; 5'-nucleotidase / UDP-sugar diphosphatase: ushA.
* Nicotinamide D-ribonucleotide <=> NAD+. NAD+ + H2O <=> AMP + Nicotinamide D-ribonucleotide (R00103, EC 3.6.1.22, 3.6.1.9). Catalysed by NAD+ diphosphatase: nudC; nucleoside triphosphate diphosphatase: mazG.
* Nicotinamide D-ribonucleotide <=> NAD+. ATP + Nicotinamide D-ribonucleotide <=> Diphosphate + NAD+ (R00137, EC 2.7.7.1, 2.7.7.18). Catalysed by nicotinate-nucleotide adenylyltransferase: P423_03135; HTH-type transcriptional regulator, transcriptional repressor of NAD biosynthesis genes: P423_22505, P423_24930.
* Nicotinamide D-ribonucleotide <=> Nicotinate D-ribonucleotide. Nicotinamide D-ribonucleotide + H2O <=> Nicotinate D-ribonucleotide + Ammonia (R02322, EC 3.5.1.42). Catalysed by nicotinamide-nucleotide amidase: P423_14785.
* Nicotinamide-beta-riboside <=> Nicotinamide D-ribonucleotide. ATP + Nicotinamide-beta-riboside <=> ADP + Nicotinamide D-ribonucleotide (R02324, EC 2.7.1.22). Catalysed by HTH-type transcriptional regulator, transcriptional repressor of NAD biosynthesis genes: P423_22505, P423_24930.
* L-Rhamnose <=> L-Rhamnulose (R02437, EC 5.3.1.14). Catalysed by L-rhamnose isomerase: P423_21650.
* L-Rhamnulose <=> L-Rhamnulose 1-phosphate. ATP + L-Rhamnulose <=> ADP + L-Rhamnulose 1-phosphate (R03014, EC 2.7.1.5). Catalysed by rhamnulokinase: rhaB.
* L-Rhamnulose 1-phosphate <=> Glycerone phosphate. L-Rhamnulose 1-phosphate <=> Glycerone phosphate + (S)-Lactaldehyde (R02263, EC 4.1.2.19). Catalysed by rhamnulose-1-phosphate aldolase: P423_21645.
* L-Rhamnonate <=> 2-Dehydro-3-deoxy-L-rhamnonate. L-Rhamnonate <=> 2-Dehydro-3-deoxy-L-rhamnonate + H2O (R03774, EC 4.2.1.90). Catalysed by L-rhamnonate dehydratase: P423_12585.
* 2-Dehydro-3-deoxy-L-rhamnonate <=> (S)-Lactaldehyde. 2-Dehydro-3-deoxy-L-rhamnonate <=> (S)-Lactaldehyde + Pyruvate (R02261, EC 4.1.2.53). Catalysed by 2-dehydro-3-deoxy-L-rhamnonate aldolase: P423_12575.
* Deoxycytidine <=> Deoxyuridine. Deoxycytidine + H2O <=> Deoxyuridine + Ammonia (R02485, EC 3.5.4.5). Catalysed by cytidine deaminase: P423_12065.
* Deoxyuridine <=> dUMP. ATP + Deoxyuridine <=> ADP + dUMP (R02099, EC 2.7.1.21). Catalysed by thymidine kinase: P423_07000.
* Deoxyuridine <=> dUMP. dUMP + H2O <=> Deoxyuridine + Orthophosphate (R02102, EC 3.1.3.5, 3.1.3.89, 3.1.3.-). Catalysed by 5'-nucleotidase: P423_03290; 5'/3'-nucleotidase: surE; 5'-nucleotidase: P423_14545; 5'-deoxynucleotidase: P423_12790; pyrimidine 5'-nucleotidase: P423_24840; 5'-nucleotidase / UDP-sugar diphosphatase: ushA.
* Deoxyuridine <=> Uracil. Deoxyuridine + Orthophosphate <=> Uracil + 2-Deoxy-D-ribose 1-phosphate (R02484, EC 2.4.2.3, 2.4.2.4, 2.4.2.1). Catalysed by uridine phosphorylase: P423_21275; thymidine phosphorylase: P423_24890; purine-nucleoside phosphorylase: P423_13355; purine-nucleoside phosphorylase: deoD.
* (R)-Lactaldehyde <=> Methylglyoxal. (R)-Lactaldehyde + NAD+ <=> Methylglyoxal + NADH + H+ (R02527, EC 1.1.1.79). Catalysed by glyoxylate/hydroxypyruvate reductase: ghrA.
* (R)-S-Lactoylglutathione <=> Methylglyoxal. (R)-S-Lactoylglutathione <=> Glutathione + Methylglyoxal (R02530, EC 4.4.1.5). Catalysed by lactoylglutathione lyase: P423_08830.
* N-Trimethyl-2-aminoethylphosphonate <=> CMP-N-trimethyl-2-aminoethylphosphonate. CTP + N-Trimethyl-2-aminoethylphosphonate <=> Diphosphate + CMP-N-trimethyl-2-aminoethylphosphonate (R02590, EC 2.7.7.15). Catalysed by choline-phosphate cytidylyltransferase: P423_01265.
